40324.967 (emmamglass/ProbioticsAndWomensHealth): Tryptophan metabolism
Organism: Stenotrophomonas maltophilia
16 reactions and 24 genes.
The model file names no subsystems; reactions are grouped by the subsystem or pathway that their identifiers have in BiGG, VMH, KEGG or MetaCyc, so a group may be only a fragment of its pathway.
Gene identifiers with a prefix, such as vei:Veis_0353, appear to be sequence matches in KEGG and can belong to other species.

1. Indole Acetamide Hydrolase (rxn38702_c), EC 3.5.1.4
   Indole-3-acetamide + H2O → Indoleacetate + NH3  (cytosol)
   Genes: vei:Veis_0353 or lagg:B0E33_10030 or fbt:D770_25305 or yin:CH53_3717 or buj:BurJV3_0792 or cad:Curi_c17470

2. Indole-3-acetaldehyde:NAD+ oxidoreductase (rxn31901_c), EC 1.2.1.3
   Indoleacetaldehyde + H2O + NAD ⇌ NADH + 2 H+ + Indoleacetate  (cytosol)
   Genes: sml:Smlt2132 or sld:T261_0279 or bxe:Bxe_A0172

3. 2-Aminomuconate Aminohydrolase (rxn02743_c), EC 3.5.99.5
   o-Aminomuconate + H2O → 4-Oxalocrotonate + NH3  (cytosol)
   Genes: lez:GLE_2674 or tje:TJEJU_1408 or thes:FHQ07_01255

4. 5-Hydroxyindoleacetaldehyde:NAD+ oxidoreductase (rxn33432_c), EC 1.2.1.3
   5-Hydroxyindoleacetaldehyde + H2O + NAD ⇌ 5-Hydroxyindoleacetate + NADH + 2 H+  (cytosol)
   Genes: sml:Smlt2132 or sld:T261_0279 or bxe:Bxe_A0172

5. Acetyl-CoA:aralkylamine N-acetyltransferase (rxn02084_c), EC 2.3.1.87
   Serotonin + Acetyl-CoA → N-Acetylserotonin + CoA + H+  (cytosol)
   Genes: daf:Desaf_0496

6. Aryl-formylamine amidohydrolase (rxn03362_c), EC 3.5.1.9
   5-Hydroxy-N-formylkynurenine + H2O ⇌ 5-Hydroxykynurenine + Formate + H+  (cytosol)
   Genes: orb:IPMB12_04015 or noh:G5V57_24910

7. Arylformamidase (rxn34212_c), EC 3.5.1.9
   H2O + N-Formylkynurenine ⇌ Formate + H+ + L-Kynurenine  (cytosol)
   Genes: orb:IPMB12_04015 or noh:G5V57_24910

8. N-Formylanthranilate amidohydrolase (rxn00729_c), EC 3.5.1.9
   Formylanthranilate + H2O ⇌ Formate + H+ + Anthranilate  (cytosol)
   Genes: orb:IPMB12_04015 or noh:G5V57_24910

9. L-Kynurenine hydrolase (rxn00728_c), EC 3.7.1.3
   L-Kynurenine + H2O → L-Alanine + H+ + Anthranilate  (cytosol)
   Genes: sten:CCR98_13485

10. L-Kynurenine,NADPH:oxygen oxidoreductase (3-hydroxylating) (rxn01438_c), EC 1.14.13.9
   NADPH + O2 + H+ + L-Kynurenine → 3-Hydroxy-L-kynurenine + H2O + NADP  (cytosol)
   Genes: buj:BurJV3_2612

11. 3-Hydroxy-L-kynurenine hydrolase (rxn01930_c), EC 3.7.1.3
   3-Hydroxy-L-kynurenine + H2O → 3-Hydroxyanthranilate + L-Alanine + H+  (cytosol)
   Genes: sten:CCR98_13485

12. Hydorogen-peroxide:hydrogen-peroxide oxidoreductase (rxn11962_c), EC 1.11.1.21, 1.11.1.6
   4 O2 + 2 3-Hydroxyanthranilate → 2 O2- + Cinnavalininate + 2 H2O2 + 2 H+  (cytosol)
   Genes: sml:Smlt3583 or buj:BurJV3_0288 or hda:BB347_06100 or stem:CLM74_06310

13. 3-Hydroxyanthranilate:oxygen 3,4-oxidoreductase (decyclizing) (rxn01927_c), EC 1.13.11.6
   O2 + 3-Hydroxyanthranilate → 2-Amino-3-carboxymuconate semialdehyde  (cytosol)
   Genes: sten:CCR98_13480

14. 2-Oxoadipate Dehydrogenase Complex (rxn33618_c), EC 1.2.4.2, 1.8.1.4, 2.3.1.61
   NAD + CoA + 2-Oxoadipate ⇌ NADH + CO2 + Glutaryl-CoA  (cytosol)
   Genes: smz:SMD_2774

15. L-tryptophan:oxygen 2,3-oxidoreductase (decyclizing) (rxn00478_c), EC 1.13.11.11, 1.13.11.52
   O2 + L-Tryptophan → N-Formylkynurenine  (cytosol)
   Genes: sml:Smlt4336

16. Formylkynurenine hydrolase (rxn02767_c), EC 3.7.1.3
   N-Formylkynurenine + H2O → Formylanthranilate + L-Alanine + H+  (cytosol)
   Genes: sten:CCR98_13485